The Consensus Genome-Scale Metabolic Model of Yeast (hongzhonglu/digital_cell_course): SLIME reaction (part 2 of 2)
Organism: Saccharomyces cerevisiae S288C
188 reactions.

- triglyceride (1-16:0, 2-18:1, 3-18:1) [endoplasmic reticulum membrane] → 0.859411 triglyceride backbone [endoplasmic reticulum membrane] + 0.256429 C16:0 chain [cytoplasm] + 0.564934 C18:1 chain [cytoplasm]. triglyceride (1-16:0, 2-18:1, 3-18:1) [endoplasmic reticulum membrane] SLIME rxn, no gene assigned. pseudo-reaction part of the SLIMEr formalism (PR #112); units in mg/gDWh
- triglyceride (1-16:1, 2-16:1, 3-18:1) [endoplasmic reticulum membrane] → 0.829342 triglyceride backbone [endoplasmic reticulum membrane] + 0.508826 C16:1 chain [cytoplasm] + 0.282467 C18:1 chain [cytoplasm]. triglyceride (1-16:1, 2-16:1, 3-18:1) [endoplasmic reticulum membrane] SLIME rxn, no gene assigned. pseudo-reaction part of the SLIMEr formalism (PR #112); units in mg/gDWh
- triglyceride (1-16:1, 2-18:1, 3-18:1) [endoplasmic reticulum membrane] → 0.857395 triglyceride backbone [endoplasmic reticulum membrane] + 0.254413 C16:1 chain [cytoplasm] + 0.564934 C18:1 chain [cytoplasm]. triglyceride (1-16:1, 2-18:1, 3-18:1) [endoplasmic reticulum membrane] SLIME rxn, no gene assigned. pseudo-reaction part of the SLIMEr formalism (PR #112); units in mg/gDWh
- triglyceride (1-18:0, 2-16:1, 3-18:1) [endoplasmic reticulum membrane] → 0.859411 triglyceride backbone [endoplasmic reticulum membrane] + 0.254413 C16:1 chain [cytoplasm] + 0.284483 C18:0 chain [cytoplasm] + 0.282467 C18:1 chain [cytoplasm]. triglyceride (1-18:0, 2-16:1, 3-18:1) [endoplasmic reticulum membrane] SLIME rxn, no gene assigned. pseudo-reaction part of the SLIMEr formalism (PR #112); units in mg/gDWh
- triglyceride (1-18:0, 2-18:1, 3-18:1) [endoplasmic reticulum membrane] → 0.887465 triglyceride backbone [endoplasmic reticulum membrane] + 0.284483 C18:0 chain [cytoplasm] + 0.564934 C18:1 chain [cytoplasm]. triglyceride (1-18:0, 2-18:1, 3-18:1) [endoplasmic reticulum membrane] SLIME rxn, no gene assigned. pseudo-reaction part of the SLIMEr formalism (PR #112); units in mg/gDWh
- triglyceride (1-18:1, 2-16:1, 3-18:1) [endoplasmic reticulum membrane] → 0.857395 triglyceride backbone [endoplasmic reticulum membrane] + 0.254413 C16:1 chain [cytoplasm] + 0.564934 C18:1 chain [cytoplasm]. triglyceride (1-18:1, 2-16:1, 3-18:1) [endoplasmic reticulum membrane] SLIME rxn, no gene assigned. pseudo-reaction part of the SLIMEr formalism (PR #112); units in mg/gDWh
- triglyceride (1-18:1, 2-18:1, 3-18:1) [endoplasmic reticulum membrane] → 0.885449 triglyceride backbone [endoplasmic reticulum membrane] + 0.8474 C18:1 chain [cytoplasm]. triglyceride (1-18:1, 2-18:1, 3-18:1) [endoplasmic reticulum membrane] SLIME rxn, no gene assigned. pseudo-reaction part of the SLIMEr formalism (PR #112); units in mg/gDWh
- ceramide-1 (C24) [Golgi] → 0.652142 ceramide backbone [Golgi] + 0.284483 C18:0 chain [cytoplasm] + 0.368644 C24:0 chain [cytoplasm]. ceramide-1 (C24) [Golgi] SLIME rxn, no gene assigned. pseudo-reaction part of the SLIMEr formalism (PR #112); units in mg/gDWh
- ceramide-1 (C26) [Golgi] → 0.680196 ceramide backbone [Golgi] + 0.284483 C18:0 chain [cytoplasm] + 0.396698 C26:0 chain [cytoplasm]. ceramide-1 (C26) [Golgi] SLIME rxn, no gene assigned. pseudo-reaction part of the SLIMEr formalism (PR #112); units in mg/gDWh
- ceramide-2 (C24) [Golgi] → 0.668141 ceramide backbone [Golgi] + 0.284483 C18:0 chain [cytoplasm] + 0.368644 C24:0 chain [cytoplasm]. ceramide-2 (C24) [Golgi] SLIME rxn, no gene assigned. pseudo-reaction part of the SLIMEr formalism (PR #112); units in mg/gDWh
- ceramide-2 (C26) [Golgi] → 0.696195 ceramide backbone [Golgi] + 0.284483 C18:0 chain [cytoplasm] + 0.396698 C26:0 chain [cytoplasm]. ceramide-2 (C26) [Golgi] SLIME rxn, no gene assigned. pseudo-reaction part of the SLIMEr formalism (PR #112); units in mg/gDWh
- ceramide-2' (C24) [Golgi] → 0.668141 ceramide backbone [Golgi] + 0.284483 C18:0 chain [cytoplasm] + 0.368644 C24:0 chain [cytoplasm]. ceramide-2' (C24) [Golgi] SLIME rxn, no gene assigned. pseudo-reaction part of the SLIMEr formalism (PR #112); units in mg/gDWh
- ceramide-2' (C26) [Golgi] → 0.696195 ceramide backbone [Golgi] + 0.284483 C18:0 chain [cytoplasm] + 0.396698 C26:0 chain [cytoplasm]. ceramide-2' (C26) [Golgi] SLIME rxn, no gene assigned. pseudo-reaction part of the SLIMEr formalism (PR #112); units in mg/gDWh
- ceramide-3 (C24) [Golgi] → 0.684141 ceramide backbone [Golgi] + 0.284483 C18:0 chain [cytoplasm] + 0.368644 C24:0 chain [cytoplasm]. ceramide-3 (C24) [Golgi] SLIME rxn, no gene assigned. pseudo-reaction part of the SLIMEr formalism (PR #112); units in mg/gDWh
- ceramide-3 (C26) [Golgi] → 0.712194 ceramide backbone [Golgi] + 0.284483 C18:0 chain [cytoplasm] + 0.396698 C26:0 chain [cytoplasm]. ceramide-3 (C26) [Golgi] SLIME rxn, no gene assigned. pseudo-reaction part of the SLIMEr formalism (PR #112); units in mg/gDWh
- ceramide-4 (C24) [Golgi] → 0.70014 ceramide backbone [Golgi] + 0.284483 C18:0 chain [cytoplasm] + 0.368644 C24:0 chain [cytoplasm]. ceramide-4 (C24) [Golgi] SLIME rxn, no gene assigned. pseudo-reaction part of the SLIMEr formalism (PR #112); units in mg/gDWh
- ceramide-4 (C26) [Golgi] → 0.728194 ceramide backbone [Golgi] + 0.284483 C18:0 chain [cytoplasm] + 0.396698 C26:0 chain [cytoplasm]. ceramide-4 (C26) [Golgi] SLIME rxn, no gene assigned. pseudo-reaction part of the SLIMEr formalism (PR #112); units in mg/gDWh
- phytosphingosine [endoplasmic reticulum] → 0.317513 long-chain base backbone [endoplasmic reticulum] + 0.284483 C18:0 chain [cytoplasm]. phytosphingosine [endoplasmic reticulum] SLIME rxn, no gene assigned. pseudo-reaction part of the SLIMEr formalism (PR #112); units in mg/gDWh
- phytosphingosine 1-phosphate [endoplasmic reticulum] → 0.397493 long-chain base phosphate backbone [endoplasmic reticulum] + 0.284483 C18:0 chain [cytoplasm]. phytosphingosine 1-phosphate [endoplasmic reticulum] SLIME rxn, no gene assigned. pseudo-reaction part of the SLIMEr formalism (PR #112); units in mg/gDWh
- sphinganine [endoplasmic reticulum] → 0.302521 long-chain base backbone [endoplasmic reticulum] + 0.284483 C18:0 chain [cytoplasm]. sphinganine [endoplasmic reticulum] SLIME rxn, no gene assigned. pseudo-reaction part of the SLIMEr formalism (PR #112); units in mg/gDWh
- sphinganine 1-phosphate [endoplasmic reticulum] → 0.380485 long-chain base phosphate backbone [endoplasmic reticulum] + 0.284483 C18:0 chain [cytoplasm]. sphinganine 1-phosphate [endoplasmic reticulum] SLIME rxn, no gene assigned. pseudo-reaction part of the SLIMEr formalism (PR #112); units in mg/gDWh
- phosphatidate (1-16:0, 2-16:1) [endoplasmic reticulum membrane] → 0.64487 phosphatidate backbone [endoplasmic reticulum membrane] + 0.256429 C16:0 chain [cytoplasm] + 0.254413 C16:1 chain [cytoplasm]. phosphatidate (1-16:0, 2-16:1) [endoplasmic reticulum membrane] SLIME rxn, no gene assigned. pseudo-reaction part of the SLIMEr formalism (PR #112); units in mg/gDWh
- phosphatidate (1-16:0, 2-18:1) [endoplasmic reticulum membrane] → 0.67494 phosphatidate backbone [endoplasmic reticulum membrane] + 0.256429 C16:0 chain [cytoplasm] + 0.282467 C18:1 chain [cytoplasm]. phosphatidate (1-16:0, 2-18:1) [endoplasmic reticulum membrane] SLIME rxn, no gene assigned. pseudo-reaction part of the SLIMEr formalism (PR #112); units in mg/gDWh
- phosphatidate (1-16:1, 2-16:1) [endoplasmic reticulum membrane] → 0.64487 phosphatidate backbone [endoplasmic reticulum membrane] + 0.508826 C16:1 chain [cytoplasm]. phosphatidate (1-16:1, 2-16:1) [endoplasmic reticulum membrane] SLIME rxn, no gene assigned. pseudo-reaction part of the SLIMEr formalism (PR #112); units in mg/gDWh
- phosphatidate (1-16:1, 2-18:1) [endoplasmic reticulum membrane] → 0.672924 phosphatidate backbone [endoplasmic reticulum membrane] + 0.254413 C16:1 chain [cytoplasm] + 0.282467 C18:1 chain [cytoplasm]. phosphatidate (1-16:1, 2-18:1) [endoplasmic reticulum membrane] SLIME rxn, no gene assigned. pseudo-reaction part of the SLIMEr formalism (PR #112); units in mg/gDWh
- phosphatidate (1-18:0, 2-16:1) [endoplasmic reticulum membrane] → 0.67494 phosphatidate backbone [endoplasmic reticulum membrane] + 0.254413 C16:1 chain [cytoplasm] + 0.284483 C18:0 chain [cytoplasm]. phosphatidate (1-18:0, 2-16:1) [endoplasmic reticulum membrane] SLIME rxn, no gene assigned. pseudo-reaction part of the SLIMEr formalism (PR #112); units in mg/gDWh
- phosphatidate (1-18:0, 2-18:1) [endoplasmic reticulum membrane] → 0.702993 phosphatidate backbone [endoplasmic reticulum membrane] + 0.284483 C18:0 chain [cytoplasm] + 0.282467 C18:1 chain [cytoplasm]. phosphatidate (1-18:0, 2-18:1) [endoplasmic reticulum membrane] SLIME rxn, no gene assigned. pseudo-reaction part of the SLIMEr formalism (PR #112); units in mg/gDWh
- phosphatidate (1-18:1, 2-16:1) [endoplasmic reticulum membrane] → 0.672924 phosphatidate backbone [endoplasmic reticulum membrane] + 0.254413 C16:1 chain [cytoplasm] + 0.282467 C18:1 chain [cytoplasm]. phosphatidate (1-18:1, 2-16:1) [endoplasmic reticulum membrane] SLIME rxn, no gene assigned. pseudo-reaction part of the SLIMEr formalism (PR #112); units in mg/gDWh
- phosphatidate (1-18:1, 2-18:1) [endoplasmic reticulum membrane] → 0.700978 phosphatidate backbone [endoplasmic reticulum membrane] + 0.564934 C18:1 chain [cytoplasm]. phosphatidate (1-18:1, 2-18:1) [endoplasmic reticulum membrane] SLIME rxn, no gene assigned. pseudo-reaction part of the SLIMEr formalism (PR #112); units in mg/gDWh
- diglyceride (1-16:0, 2-16:1) [endoplasmic reticulum membrane] → 0.568922 diglyceride backbone [endoplasmic reticulum membrane] + 0.256429 C16:0 chain [cytoplasm] + 0.254413 C16:1 chain [cytoplasm]. diglyceride (1-16:0, 2-16:1) [endoplasmic reticulum membrane] SLIME rxn, no gene assigned. pseudo-reaction part of the SLIMEr formalism (PR #112); units in mg/gDWh
- diglyceride (1-16:0, 2-18:1) [endoplasmic reticulum membrane] → 0.59496 diglyceride backbone [endoplasmic reticulum membrane] + 0.256429 C16:0 chain [cytoplasm] + 0.282467 C18:1 chain [cytoplasm]. diglyceride (1-16:0, 2-18:1) [endoplasmic reticulum membrane] SLIME rxn, no gene assigned. pseudo-reaction part of the SLIMEr formalism (PR #112); units in mg/gDWh
- diglyceride (1-16:1, 2-16:1) [endoplasmic reticulum membrane] → 0.56489 diglyceride backbone [endoplasmic reticulum membrane] + 0.508826 C16:1 chain [cytoplasm]. diglyceride (1-16:1, 2-16:1) [endoplasmic reticulum membrane] SLIME rxn, no gene assigned. pseudo-reaction part of the SLIMEr formalism (PR #112); units in mg/gDWh
- diglyceride (1-16:1, 2-18:1) [endoplasmic reticulum membrane] → 0.592944 diglyceride backbone [endoplasmic reticulum membrane] + 0.254413 C16:1 chain [cytoplasm] + 0.282467 C18:1 chain [cytoplasm]. diglyceride (1-16:1, 2-18:1) [endoplasmic reticulum membrane] SLIME rxn, no gene assigned. pseudo-reaction part of the SLIMEr formalism (PR #112); units in mg/gDWh
- diglyceride (1-18:0, 2-16:1) [endoplasmic reticulum membrane] → 0.59496 diglyceride backbone [endoplasmic reticulum membrane] + 0.254413 C16:1 chain [cytoplasm] + 0.284483 C18:0 chain [cytoplasm]. diglyceride (1-18:0, 2-16:1) [endoplasmic reticulum membrane] SLIME rxn, no gene assigned. pseudo-reaction part of the SLIMEr formalism (PR #112); units in mg/gDWh
- diglyceride (1-18:0, 2-18:1) [endoplasmic reticulum membrane] → 0.623014 diglyceride backbone [endoplasmic reticulum membrane] + 0.284483 C18:0 chain [cytoplasm] + 0.282467 C18:1 chain [cytoplasm]. diglyceride (1-18:0, 2-18:1) [endoplasmic reticulum membrane] SLIME rxn, no gene assigned. pseudo-reaction part of the SLIMEr formalism (PR #112); units in mg/gDWh
- diglyceride (1-18:1, 2-16:1) [endoplasmic reticulum membrane] → 0.592944 diglyceride backbone [endoplasmic reticulum membrane] + 0.254413 C16:1 chain [cytoplasm] + 0.282467 C18:1 chain [cytoplasm]. diglyceride (1-18:1, 2-16:1) [endoplasmic reticulum membrane] SLIME rxn, no gene assigned. pseudo-reaction part of the SLIMEr formalism (PR #112); units in mg/gDWh
- diglyceride (1-18:1, 2-18:1) [endoplasmic reticulum membrane] → 0.620998 diglyceride backbone [endoplasmic reticulum membrane] + 0.564934 C18:1 chain [cytoplasm]. diglyceride (1-18:1, 2-18:1) [endoplasmic reticulum membrane] SLIME rxn, no gene assigned. pseudo-reaction part of the SLIMEr formalism (PR #112); units in mg/gDWh
- sn-2-acyl-1-lysophosphatidylinositol (16:1) [endoplasmic reticulum membrane] → 0.564567 sn-2-acyl-1-lysophosphatidylinositol backbone [endoplasmic reticulum membrane] + 0.254413 C16:1 chain [cytoplasm]. sn-2-acyl-1-lysophosphatidylinositol (16:1) [endoplasmic reticulum membrane] SLIME rxn, no gene assigned. pseudo-reaction part of the SLIMEr formalism (PR #112); units in mg/gDWh
- sn-2-acyl-1-lysophosphatidylinositol (18:1) [endoplasmic reticulum membrane] → 0.592621 sn-2-acyl-1-lysophosphatidylinositol backbone [endoplasmic reticulum membrane] + 0.282467 C18:1 chain [cytoplasm]. sn-2-acyl-1-lysophosphatidylinositol (18:1) [endoplasmic reticulum membrane] SLIME rxn, no gene assigned. pseudo-reaction part of the SLIMEr formalism (PR #112); units in mg/gDWh
- phosphatidylglycerol (1-16:0, 2-16:1) [mitochondrial membrane] → 0.720965 phosphatidylglycerol backbone [mitochondrial membrane] + 0.256429 C16:0 chain [cytoplasm] + 0.254413 C16:1 chain [cytoplasm]. phosphatidylglycerol (1-16:0, 2-16:1) [mitochondrial membrane] SLIME rxn, no gene assigned. pseudo-reaction part of the SLIMEr formalism (PR #112); units in mg/gDWh
- phosphatidylglycerol (1-16:1, 2-16:1) [mitochondrial membrane] → 0.71895 phosphatidylglycerol backbone [mitochondrial membrane] + 0.508826 C16:1 chain [cytoplasm]. phosphatidylglycerol (1-16:1, 2-16:1) [mitochondrial membrane] SLIME rxn, no gene assigned. pseudo-reaction part of the SLIMEr formalism (PR #112); units in mg/gDWh
- phosphatidylglycerol (1-18:0, 2-16:1) [mitochondrial membrane] → 0.749019 phosphatidylglycerol backbone [mitochondrial membrane] + 0.254413 C16:1 chain [cytoplasm] + 0.284483 C18:0 chain [cytoplasm]. phosphatidylglycerol (1-18:0, 2-16:1) [mitochondrial membrane] SLIME rxn, no gene assigned. pseudo-reaction part of the SLIMEr formalism (PR #112); units in mg/gDWh
- phosphatidylglycerol (1-18:1, 2-16:1) [mitochondrial membrane] → 0.747003 phosphatidylglycerol backbone [mitochondrial membrane] + 0.254413 C16:1 chain [cytoplasm] + 0.282467 C18:1 chain [cytoplasm]. phosphatidylglycerol (1-18:1, 2-16:1) [mitochondrial membrane] SLIME rxn, no gene assigned. pseudo-reaction part of the SLIMEr formalism (PR #112); units in mg/gDWh
- phosphatidylglycerol (1-16:0, 2-18:1) [mitochondrial membrane] → 0.749019 phosphatidylglycerol backbone [mitochondrial membrane] + 0.256429 C16:0 chain [cytoplasm] + 0.282467 C18:1 chain [cytoplasm]. phosphatidylglycerol (1-16:0, 2-18:1) [mitochondrial membrane] SLIME rxn, no gene assigned. pseudo-reaction part of the SLIMEr formalism (PR #112); units in mg/gDWh
- phosphatidylglycerol (1-16:1, 2-18:1) [mitochondrial membrane] → 0.747003 phosphatidylglycerol backbone [mitochondrial membrane] + 0.254413 C16:1 chain [cytoplasm] + 0.282467 C18:1 chain [cytoplasm]. phosphatidylglycerol (1-16:1, 2-18:1) [mitochondrial membrane] SLIME rxn, no gene assigned. pseudo-reaction part of the SLIMEr formalism (PR #112); units in mg/gDWh
- cardiolipin (1-16:0, 2-16:1, 3-16:0, 4-16:1) [mitochondrial membrane] → 1.35185 cardiolipin backbone [mitochondrial membrane] + 0.512858 C16:0 chain [cytoplasm] + 0.508826 C16:1 chain [cytoplasm]. cardiolipin (1-16:0, 2-16:1, 3-16:0, 4-16:1) [mitochondrial membrane] SLIME rxn, no gene assigned. pseudo-reaction part of the SLIMEr formalism (PR #112); units in mg/gDWh
- cardiolipin (1-16:0, 2-16:1, 3-16:1, 4-16:1) [mitochondrial membrane] → 1.34782 cardiolipin backbone [mitochondrial membrane] + 0.256429 C16:0 chain [cytoplasm] + 0.763239 C16:1 chain [cytoplasm]. cardiolipin (1-16:0, 2-16:1, 3-16:1, 4-16:1) [mitochondrial membrane] SLIME rxn, no gene assigned. pseudo-reaction part of the SLIMEr formalism (PR #112); units in mg/gDWh
- cardiolipin (1-16:0, 2-16:1, 3-18:0, 4-16:1) [mitochondrial membrane] → 1.37991 cardiolipin backbone [mitochondrial membrane] + 0.256429 C16:0 chain [cytoplasm] + 0.508826 C16:1 chain [cytoplasm] + 0.284483 C18:0 chain [cytoplasm]. cardiolipin (1-16:0, 2-16:1, 3-18:0, 4-16:1) [mitochondrial membrane] SLIME rxn, no gene assigned. pseudo-reaction part of the SLIMEr formalism (PR #112); units in mg/gDWh
- cardiolipin (1-16:0, 2-16:1, 3-18:1, 4-16:1) [mitochondrial membrane] → 1.37587 cardiolipin backbone [mitochondrial membrane] + 0.256429 C16:0 chain [cytoplasm] + 0.508826 C16:1 chain [cytoplasm] + 0.282467 C18:1 chain [cytoplasm]. cardiolipin (1-16:0, 2-16:1, 3-18:1, 4-16:1) [mitochondrial membrane] SLIME rxn, no gene assigned. pseudo-reaction part of the SLIMEr formalism (PR #112); units in mg/gDWh
- cardiolipin (1-16:0, 2-16:1, 3-16:0, 4-18:1) [mitochondrial membrane] → 1.37991 cardiolipin backbone [mitochondrial membrane] + 0.512858 C16:0 chain [cytoplasm] + 0.254413 C16:1 chain [cytoplasm] + 0.282467 C18:1 chain [cytoplasm]. cardiolipin (1-16:0, 2-16:1, 3-16:0, 4-18:1) [mitochondrial membrane] SLIME rxn, no gene assigned. pseudo-reaction part of the SLIMEr formalism (PR #112); units in mg/gDWh
- cardiolipin (1-16:0, 2-16:1, 3-16:1, 4-18:1) [mitochondrial membrane] → 1.37587 cardiolipin backbone [mitochondrial membrane] + 0.256429 C16:0 chain [cytoplasm] + 0.508826 C16:1 chain [cytoplasm] + 0.282467 C18:1 chain [cytoplasm]. cardiolipin (1-16:0, 2-16:1, 3-16:1, 4-18:1) [mitochondrial membrane] SLIME rxn, no gene assigned. pseudo-reaction part of the SLIMEr formalism (PR #112); units in mg/gDWh
- cardiolipin (1-16:1, 2-16:1, 3-16:0, 4-16:1) [mitochondrial membrane] → 1.34984 cardiolipin backbone [mitochondrial membrane] + 0.256429 C16:0 chain [cytoplasm] + 0.763239 C16:1 chain [cytoplasm]. cardiolipin (1-16:1, 2-16:1, 3-16:0, 4-16:1) [mitochondrial membrane] SLIME rxn, no gene assigned. pseudo-reaction part of the SLIMEr formalism (PR #112); units in mg/gDWh
- cardiolipin (1-16:1, 2-16:1, 3-16:1, 4-16:1) [mitochondrial membrane] → 1.3458 cardiolipin backbone [mitochondrial membrane] + 1.01765 C16:1 chain [cytoplasm]. cardiolipin (1-16:1, 2-16:1, 3-16:1, 4-16:1) [mitochondrial membrane] SLIME rxn, no gene assigned. pseudo-reaction part of the SLIMEr formalism (PR #112); units in mg/gDWh
- cardiolipin (1-16:1, 2-16:1, 3-18:0, 4-16:1) [mitochondrial membrane] → 1.37789 cardiolipin backbone [mitochondrial membrane] + 0.763239 C16:1 chain [cytoplasm] + 0.284483 C18:0 chain [cytoplasm]. cardiolipin (1-16:1, 2-16:1, 3-18:0, 4-16:1) [mitochondrial membrane] SLIME rxn, no gene assigned. pseudo-reaction part of the SLIMEr formalism (PR #112); units in mg/gDWh
- cardiolipin (1-16:1, 2-16:1, 3-18:1, 4-16:1) [mitochondrial membrane] → 1.37386 cardiolipin backbone [mitochondrial membrane] + 0.763239 C16:1 chain [cytoplasm] + 0.282467 C18:1 chain [cytoplasm]. cardiolipin (1-16:1, 2-16:1, 3-18:1, 4-16:1) [mitochondrial membrane] SLIME rxn, no gene assigned. pseudo-reaction part of the SLIMEr formalism (PR #112); units in mg/gDWh
- cardiolipin (1-16:1, 2-16:1, 3-16:0, 4-18:1) [mitochondrial membrane] → 1.37789 cardiolipin backbone [mitochondrial membrane] + 0.256429 C16:0 chain [cytoplasm] + 0.508826 C16:1 chain [cytoplasm] + 0.282467 C18:1 chain [cytoplasm]. cardiolipin (1-16:1, 2-16:1, 3-16:0, 4-18:1) [mitochondrial membrane] SLIME rxn, no gene assigned. pseudo-reaction part of the SLIMEr formalism (PR #112); units in mg/gDWh
- cardiolipin (1-16:1, 2-16:1, 3-16:1, 4-18:1) [mitochondrial membrane] → 1.37386 cardiolipin backbone [mitochondrial membrane] + 0.763239 C16:1 chain [cytoplasm] + 0.282467 C18:1 chain [cytoplasm]. cardiolipin (1-16:1, 2-16:1, 3-16:1, 4-18:1) [mitochondrial membrane] SLIME rxn, no gene assigned. pseudo-reaction part of the SLIMEr formalism (PR #112); units in mg/gDWh
- cardiolipin (1-18:0, 2-16:1, 3-16:0, 4-16:1) [mitochondrial membrane] → 1.37991 cardiolipin backbone [mitochondrial membrane] + 0.256429 C16:0 chain [cytoplasm] + 0.508826 C16:1 chain [cytoplasm] + 0.284483 C18:0 chain [cytoplasm]. cardiolipin (1-18:0, 2-16:1, 3-16:0, 4-16:1) [mitochondrial membrane] SLIME rxn, no gene assigned. pseudo-reaction part of the SLIMEr formalism (PR #112); units in mg/gDWh
- cardiolipin (1-18:0, 2-16:1, 3-16:1, 4-16:1) [mitochondrial membrane] → 1.37587 cardiolipin backbone [mitochondrial membrane] + 0.763239 C16:1 chain [cytoplasm] + 0.284483 C18:0 chain [cytoplasm]. cardiolipin (1-18:0, 2-16:1, 3-16:1, 4-16:1) [mitochondrial membrane] SLIME rxn, no gene assigned. pseudo-reaction part of the SLIMEr formalism (PR #112); units in mg/gDWh
- cardiolipin (1-18:0, 2-16:1, 3-18:0, 4-16:1) [mitochondrial membrane] → 1.40796 cardiolipin backbone [mitochondrial membrane] + 0.508826 C16:1 chain [cytoplasm] + 0.568965 C18:0 chain [cytoplasm]. cardiolipin (1-18:0, 2-16:1, 3-18:0, 4-16:1) [mitochondrial membrane] SLIME rxn, no gene assigned. pseudo-reaction part of the SLIMEr formalism (PR #112); units in mg/gDWh
- cardiolipin (1-18:0, 2-16:1, 3-18:1, 4-16:1) [mitochondrial membrane] → 1.40393 cardiolipin backbone [mitochondrial membrane] + 0.508826 C16:1 chain [cytoplasm] + 0.284483 C18:0 chain [cytoplasm] + 0.282467 C18:1 chain [cytoplasm]. cardiolipin (1-18:0, 2-16:1, 3-18:1, 4-16:1) [mitochondrial membrane] SLIME rxn, no gene assigned. pseudo-reaction part of the SLIMEr formalism (PR #112); units in mg/gDWh
- cardiolipin (1-18:0, 2-16:1, 3-16:0, 4-18:1) [mitochondrial membrane] → 1.40796 cardiolipin backbone [mitochondrial membrane] + 0.256429 C16:0 chain [cytoplasm] + 0.254413 C16:1 chain [cytoplasm] + 0.284483 C18:0 chain [cytoplasm] + 0.282467 C18:1 chain [cytoplasm]. cardiolipin (1-18:0, 2-16:1, 3-16:0, 4-18:1) [mitochondrial membrane] SLIME rxn, no gene assigned. pseudo-reaction part of the SLIMEr formalism (PR #112); units in mg/gDWh
- cardiolipin (1-18:0, 2-16:1, 3-16:1, 4-18:1) [mitochondrial membrane] → 1.40393 cardiolipin backbone [mitochondrial membrane] + 0.508826 C16:1 chain [cytoplasm] + 0.284483 C18:0 chain [cytoplasm] + 0.282467 C18:1 chain [cytoplasm]. cardiolipin (1-18:0, 2-16:1, 3-16:1, 4-18:1) [mitochondrial membrane] SLIME rxn, no gene assigned. pseudo-reaction part of the SLIMEr formalism (PR #112); units in mg/gDWh
- cardiolipin (1-18:1, 2-16:1, 3-16:0, 4-16:1) [mitochondrial membrane] → 1.37789 cardiolipin backbone [mitochondrial membrane] + 0.256429 C16:0 chain [cytoplasm] + 0.508826 C16:1 chain [cytoplasm] + 0.282467 C18:1 chain [cytoplasm]. cardiolipin (1-18:1, 2-16:1, 3-16:0, 4-16:1) [mitochondrial membrane] SLIME rxn, no gene assigned. pseudo-reaction part of the SLIMEr formalism (PR #112); units in mg/gDWh
- cardiolipin (1-18:1, 2-16:1, 3-16:1, 4-16:1) [mitochondrial membrane] → 1.37386 cardiolipin backbone [mitochondrial membrane] + 0.763239 C16:1 chain [cytoplasm] + 0.282467 C18:1 chain [cytoplasm]. cardiolipin (1-18:1, 2-16:1, 3-16:1, 4-16:1) [mitochondrial membrane] SLIME rxn, no gene assigned. pseudo-reaction part of the SLIMEr formalism (PR #112); units in mg/gDWh
- cardiolipin (1-18:1, 2-16:1, 3-18:0, 4-16:1) [mitochondrial membrane] → 1.40594 cardiolipin backbone [mitochondrial membrane] + 0.508826 C16:1 chain [cytoplasm] + 0.284483 C18:0 chain [cytoplasm] + 0.282467 C18:1 chain [cytoplasm]. cardiolipin (1-18:1, 2-16:1, 3-18:0, 4-16:1) [mitochondrial membrane] SLIME rxn, no gene assigned. pseudo-reaction part of the SLIMEr formalism (PR #112); units in mg/gDWh
- cardiolipin (1-18:1, 2-16:1, 3-18:1, 4-16:1) [mitochondrial membrane] → 1.40191 cardiolipin backbone [mitochondrial membrane] + 0.508826 C16:1 chain [cytoplasm] + 0.564934 C18:1 chain [cytoplasm]. cardiolipin (1-18:1, 2-16:1, 3-18:1, 4-16:1) [mitochondrial membrane] SLIME rxn, no gene assigned. pseudo-reaction part of the SLIMEr formalism (PR #112); units in mg/gDWh
- cardiolipin (1-18:1, 2-16:1, 3-16:0, 4-18:1) [mitochondrial membrane] → 1.40594 cardiolipin backbone [mitochondrial membrane] + 0.256429 C16:0 chain [cytoplasm] + 0.254413 C16:1 chain [cytoplasm] + 0.564934 C18:1 chain [cytoplasm]. cardiolipin (1-18:1, 2-16:1, 3-16:0, 4-18:1) [mitochondrial membrane] SLIME rxn, no gene assigned. pseudo-reaction part of the SLIMEr formalism (PR #112); units in mg/gDWh
- cardiolipin (1-18:1, 2-16:1, 3-16:1, 4-18:1) [mitochondrial membrane] → 1.40191 cardiolipin backbone [mitochondrial membrane] + 0.508826 C16:1 chain [cytoplasm] + 0.564934 C18:1 chain [cytoplasm]. cardiolipin (1-18:1, 2-16:1, 3-16:1, 4-18:1) [mitochondrial membrane] SLIME rxn, no gene assigned. pseudo-reaction part of the SLIMEr formalism (PR #112); units in mg/gDWh
- cardiolipin (1-16:0, 2-18:1, 3-16:0, 4-16:1) [mitochondrial membrane] → 1.37991 cardiolipin backbone [mitochondrial membrane] + 0.512858 C16:0 chain [cytoplasm] + 0.254413 C16:1 chain [cytoplasm] + 0.282467 C18:1 chain [cytoplasm]. cardiolipin (1-16:0, 2-18:1, 3-16:0, 4-16:1) [mitochondrial membrane] SLIME rxn, no gene assigned. pseudo-reaction part of the SLIMEr formalism (PR #112); units in mg/gDWh
- cardiolipin (1-16:0, 2-18:1, 3-16:1, 4-16:1) [mitochondrial membrane] → 1.37587 cardiolipin backbone [mitochondrial membrane] + 0.256429 C16:0 chain [cytoplasm] + 0.508826 C16:1 chain [cytoplasm] + 0.282467 C18:1 chain [cytoplasm]. cardiolipin (1-16:0, 2-18:1, 3-16:1, 4-16:1) [mitochondrial membrane] SLIME rxn, no gene assigned. pseudo-reaction part of the SLIMEr formalism (PR #112); units in mg/gDWh
- cardiolipin (1-16:0, 2-18:1, 3-18:0, 4-16:1) [mitochondrial membrane] → 1.40796 cardiolipin backbone [mitochondrial membrane] + 0.256429 C16:0 chain [cytoplasm] + 0.254413 C16:1 chain [cytoplasm] + 0.284483 C18:0 chain [cytoplasm] + 0.282467 C18:1 chain [cytoplasm]. cardiolipin (1-16:0, 2-18:1, 3-18:0, 4-16:1) [mitochondrial membrane] SLIME rxn, no gene assigned. pseudo-reaction part of the SLIMEr formalism (PR #112); units in mg/gDWh
- cardiolipin (1-16:0, 2-18:1, 3-18:1, 4-16:1) [mitochondrial membrane] → 1.40393 cardiolipin backbone [mitochondrial membrane] + 0.256429 C16:0 chain [cytoplasm] + 0.254413 C16:1 chain [cytoplasm] + 0.564934 C18:1 chain [cytoplasm]. cardiolipin (1-16:0, 2-18:1, 3-18:1, 4-16:1) [mitochondrial membrane] SLIME rxn, no gene assigned. pseudo-reaction part of the SLIMEr formalism (PR #112); units in mg/gDWh
- cardiolipin (1-16:0, 2-18:1, 3-16:0, 4-18:1) [mitochondrial membrane] → 1.40796 cardiolipin backbone [mitochondrial membrane] + 0.512858 C16:0 chain [cytoplasm] + 0.564934 C18:1 chain [cytoplasm]. cardiolipin (1-16:0, 2-18:1, 3-16:0, 4-18:1) [mitochondrial membrane] SLIME rxn, no gene assigned. pseudo-reaction part of the SLIMEr formalism (PR #112); units in mg/gDWh
- cardiolipin (1-16:0, 2-18:1, 3-16:1, 4-18:1) [mitochondrial membrane] → 1.40393 cardiolipin backbone [mitochondrial membrane] + 0.256429 C16:0 chain [cytoplasm] + 0.254413 C16:1 chain [cytoplasm] + 0.564934 C18:1 chain [cytoplasm]. cardiolipin (1-16:0, 2-18:1, 3-16:1, 4-18:1) [mitochondrial membrane] SLIME rxn, no gene assigned. pseudo-reaction part of the SLIMEr formalism (PR #112); units in mg/gDWh
- cardiolipin (1-16:1, 2-18:1, 3-16:0, 4-16:1) [mitochondrial membrane] → 1.37789 cardiolipin backbone [mitochondrial membrane] + 0.256429 C16:0 chain [cytoplasm] + 0.508826 C16:1 chain [cytoplasm] + 0.282467 C18:1 chain [cytoplasm]. cardiolipin (1-16:1, 2-18:1, 3-16:0, 4-16:1) [mitochondrial membrane] SLIME rxn, no gene assigned. pseudo-reaction part of the SLIMEr formalism (PR #112); units in mg/gDWh
- cardiolipin (1-16:1, 2-18:1, 3-16:1, 4-16:1) [mitochondrial membrane] → 1.37386 cardiolipin backbone [mitochondrial membrane] + 0.763239 C16:1 chain [cytoplasm] + 0.282467 C18:1 chain [cytoplasm]. cardiolipin (1-16:1, 2-18:1, 3-16:1, 4-16:1) [mitochondrial membrane] SLIME rxn, no gene assigned. pseudo-reaction part of the SLIMEr formalism (PR #112); units in mg/gDWh
- cardiolipin (1-16:1, 2-18:1, 3-18:0, 4-16:1) [mitochondrial membrane] → 1.40594 cardiolipin backbone [mitochondrial membrane] + 0.508826 C16:1 chain [cytoplasm] + 0.284483 C18:0 chain [cytoplasm] + 0.282467 C18:1 chain [cytoplasm]. cardiolipin (1-16:1, 2-18:1, 3-18:0, 4-16:1) [mitochondrial membrane] SLIME rxn, no gene assigned. pseudo-reaction part of the SLIMEr formalism (PR #112); units in mg/gDWh
- cardiolipin (1-16:1, 2-18:1, 3-18:1, 4-16:1) [mitochondrial membrane] → 1.40191 cardiolipin backbone [mitochondrial membrane] + 0.508826 C16:1 chain [cytoplasm] + 0.564934 C18:1 chain [cytoplasm]. cardiolipin (1-16:1, 2-18:1, 3-18:1, 4-16:1) [mitochondrial membrane] SLIME rxn, no gene assigned. pseudo-reaction part of the SLIMEr formalism (PR #112); units in mg/gDWh
- cardiolipin (1-16:1, 2-18:1, 3-16:0, 4-18:1) [mitochondrial membrane] → 1.40594 cardiolipin backbone [mitochondrial membrane] + 0.256429 C16:0 chain [cytoplasm] + 0.254413 C16:1 chain [cytoplasm] + 0.564934 C18:1 chain [cytoplasm]. cardiolipin (1-16:1, 2-18:1, 3-16:0, 4-18:1) [mitochondrial membrane] SLIME rxn, no gene assigned. pseudo-reaction part of the SLIMEr formalism (PR #112); units in mg/gDWh
- cardiolipin (1-16:1, 2-18:1, 3-16:1, 4-18:1) [mitochondrial membrane] → 1.40191 cardiolipin backbone [mitochondrial membrane] + 0.508826 C16:1 chain [cytoplasm] + 0.564934 C18:1 chain [cytoplasm]. cardiolipin (1-16:1, 2-18:1, 3-16:1, 4-18:1) [mitochondrial membrane] SLIME rxn, no gene assigned. pseudo-reaction part of the SLIMEr formalism (PR #112); units in mg/gDWh
- cardiolipin (1-18:1, 2-18:1, 3-16:0, 4-16:1) [mitochondrial membrane] → 1.40594 cardiolipin backbone [mitochondrial membrane] + 0.256429 C16:0 chain [cytoplasm] + 0.254413 C16:1 chain [cytoplasm] + 0.564934 C18:1 chain [cytoplasm]. cardiolipin (1-18:1, 2-18:1, 3-16:0, 4-16:1) [mitochondrial membrane] SLIME rxn, no gene assigned. pseudo-reaction part of the SLIMEr formalism (PR #112); units in mg/gDWh
- cardiolipin (1-18:1, 2-18:1, 3-16:1, 4-16:1) [mitochondrial membrane] → 1.40191 cardiolipin backbone [mitochondrial membrane] + 0.508826 C16:1 chain [cytoplasm] + 0.564934 C18:1 chain [cytoplasm]. cardiolipin (1-18:1, 2-18:1, 3-16:1, 4-16:1) [mitochondrial membrane] SLIME rxn, no gene assigned. pseudo-reaction part of the SLIMEr formalism (PR #112); units in mg/gDWh
- cardiolipin (1-18:1, 2-18:1, 3-18:0, 4-16:1) [mitochondrial membrane] → 1.434 cardiolipin backbone [mitochondrial membrane] + 0.254413 C16:1 chain [cytoplasm] + 0.284483 C18:0 chain [cytoplasm] + 0.564934 C18:1 chain [cytoplasm]. cardiolipin (1-18:1, 2-18:1, 3-18:0, 4-16:1) [mitochondrial membrane] SLIME rxn, no gene assigned. pseudo-reaction part of the SLIMEr formalism (PR #112); units in mg/gDWh
- cardiolipin (1-18:1, 2-18:1, 3-18:1, 4-16:1) [mitochondrial membrane] → 1.42997 cardiolipin backbone [mitochondrial membrane] + 0.254413 C16:1 chain [cytoplasm] + 0.8474 C18:1 chain [cytoplasm]. cardiolipin (1-18:1, 2-18:1, 3-18:1, 4-16:1) [mitochondrial membrane] SLIME rxn, no gene assigned. pseudo-reaction part of the SLIMEr formalism (PR #112); units in mg/gDWh
- cardiolipin (1-18:1, 2-18:1, 3-16:0, 4-18:1) [mitochondrial membrane] → 1.434 cardiolipin backbone [mitochondrial membrane] + 0.256429 C16:0 chain [cytoplasm] + 0.8474 C18:1 chain [cytoplasm]. cardiolipin (1-18:1, 2-18:1, 3-16:0, 4-18:1) [mitochondrial membrane] SLIME rxn, no gene assigned. pseudo-reaction part of the SLIMEr formalism (PR #112); units in mg/gDWh
- cardiolipin (1-18:1, 2-18:1, 3-16:1, 4-18:1) [mitochondrial membrane] → 1.42997 cardiolipin backbone [mitochondrial membrane] + 0.254413 C16:1 chain [cytoplasm] + 0.8474 C18:1 chain [cytoplasm]. cardiolipin (1-18:1, 2-18:1, 3-16:1, 4-18:1) [mitochondrial membrane] SLIME rxn, no gene assigned. pseudo-reaction part of the SLIMEr formalism (PR #112); units in mg/gDWh
- cardiolipin (1-16:0, 2-16:1, 3-18:1, 4-18:1) [mitochondrial membrane] → 1.40393 cardiolipin backbone [mitochondrial membrane] + 0.256429 C16:0 chain [cytoplasm] + 0.254413 C16:1 chain [cytoplasm] + 0.564934 C18:1 chain [cytoplasm]. cardiolipin (1-16:0, 2-16:1, 3-18:1, 4-18:1) [mitochondrial membrane] SLIME rxn, no gene assigned. pseudo-reaction part of the SLIMEr formalism (PR #112); units in mg/gDWh
- cardiolipin (1-16:1, 2-16:1, 3-18:1, 4-18:1) [mitochondrial membrane] → 1.40191 cardiolipin backbone [mitochondrial membrane] + 0.508826 C16:1 chain [cytoplasm] + 0.564934 C18:1 chain [cytoplasm]. cardiolipin (1-16:1, 2-16:1, 3-18:1, 4-18:1) [mitochondrial membrane] SLIME rxn, no gene assigned. pseudo-reaction part of the SLIMEr formalism (PR #112); units in mg/gDWh
- cardiolipin (1-18:0, 2-16:1, 3-18:1, 4-18:1) [mitochondrial membrane] → 1.43198 cardiolipin backbone [mitochondrial membrane] + 0.254413 C16:1 chain [cytoplasm] + 0.284483 C18:0 chain [cytoplasm] + 0.564934 C18:1 chain [cytoplasm]. cardiolipin (1-18:0, 2-16:1, 3-18:1, 4-18:1) [mitochondrial membrane] SLIME rxn, no gene assigned. pseudo-reaction part of the SLIMEr formalism (PR #112); units in mg/gDWh
- cardiolipin (1-18:1, 2-16:1, 3-18:1, 4-18:1) [mitochondrial membrane] → 1.42997 cardiolipin backbone [mitochondrial membrane] + 0.254413 C16:1 chain [cytoplasm] + 0.8474 C18:1 chain [cytoplasm]. cardiolipin (1-18:1, 2-16:1, 3-18:1, 4-18:1) [mitochondrial membrane] SLIME rxn, no gene assigned. pseudo-reaction part of the SLIMEr formalism (PR #112); units in mg/gDWh
- cardiolipin (1-16:0, 2-18:1, 3-18:1, 4-18:1) [mitochondrial membrane] → 1.43198 cardiolipin backbone [mitochondrial membrane] + 0.256429 C16:0 chain [cytoplasm] + 0.8474 C18:1 chain [cytoplasm]. cardiolipin (1-16:0, 2-18:1, 3-18:1, 4-18:1) [mitochondrial membrane] SLIME rxn, no gene assigned. pseudo-reaction part of the SLIMEr formalism (PR #112); units in mg/gDWh
- cardiolipin (1-16:1, 2-18:1, 3-18:1, 4-18:1) [mitochondrial membrane] → 1.42997 cardiolipin backbone [mitochondrial membrane] + 0.254413 C16:1 chain [cytoplasm] + 0.8474 C18:1 chain [cytoplasm]. cardiolipin (1-16:1, 2-18:1, 3-18:1, 4-18:1) [mitochondrial membrane] SLIME rxn, no gene assigned. pseudo-reaction part of the SLIMEr formalism (PR #112); units in mg/gDWh